KBase model GCF_000283595.1: Lipopolysaccharide biosynthesis
Organism: Rickettsia japonica YH
18 reactions and 8 genes.
The model file names no subsystems; reactions are grouped by the subsystem or pathway that their identifiers have in BiGG, VMH, KEGG or MetaCyc, so a group may be only a fragment of its pathway.

- H2O + Phosphoenolpyruvate + D-Arabinose5-phosphate => Phosphate + 3-Deoxy-D-manno-octulosonate8-phosphate in the cytosol. phosphoenolpyruvate:D-arabinose-5-phosphate C-(1-carboxyvinyl)transferase (phosphate-hydrolysing, 2-carboxy-2-oxoethyl-forming) (EC 2.5.1.55, 4.1.2.16), encoded by kdsA.
- H2O + 3-Deoxy-D-manno-octulosonate8-phosphate => Phosphate + KDO in the cytosol. 3-Deoxy-D-manno-octulosonate-8-phosphate 8-phosphohydrolase (EC 3.1.3.45), no gene assigned.
- CTP + KDO => PPi + H+ + CMP-KDO in the cytosol. CTP:3-deoxy-D-manno-octulosonate cytidylyltransferase (EC 2.7.7.38), encoded by RJP_RS02795.
- CMP-KDO + Lipid IV(A) => CMP + H+ + KDO-lipid IV(A) in the cytosol. CMP-3-deoxy-D-manno-oct-2-ulosonate:lipid IVA 3-deoxy-D-manno-oct-2-ulosonate transferase (EC 2.4.99.12), no gene assigned.
- CMP-KDO + KDO-lipid IV(A) => CMP + H+ + kdo2-lipid iva in the cytosol. CMP-3-deoxy-D-manno-oct-2-ulosonate:(KDO)-lipid IVA 3-deoxy-D-manno-oct-2-ulosonate transferase (EC 2.4.99.13), no gene assigned.
- kdo2-lipid iva + Dodecanoyl-ACP => Lauroyl-KDO2-lipid IV(A) + ACP in the cytosol. Endotoxin Synthesis (lauroyl transferase) (EC 2.3.1.-, 2.3.1.241), encoded by RJP_RS05660.
- Lauroyl-KDO2-lipid IV(A) + Myristoyl-ACP => kdo2-lipid a + ACP in the cytosol. Endotoxin Synthesis (myristoyl transferase) (EC 2.3.1.-), no gene assigned.
- UDP-N-acetylglucosamine + H+ + HMA => UDP-3-O-(beta-hydroxymyristoyl)-N-acetylglucosamine + ACP in the cytosol. (R)-3-Hydroxytetradecanoly-[acyl-carrier-protein]:UDP-N-acetyl-glucosamine 3-O-(3-hydroxytetradecanoyl)transferase (EC 2.3.1.129), encoded by lpxA.
- H2O + UDP-3-O-(beta-hydroxymyristoyl)-N-acetylglucosamine <=> Acetate + UDP-3-O-(beta-hydroxymyristoyl)-D-glucosamine in the cytosol. UDP-3-O-[(3R)-3-hydroxymyristoyl]-N-acetylglucosamine amidohydrolase (EC 3.5.1.108), encoded by lpxC.
- UDP-3-O-(beta-hydroxymyristoyl)-D-glucosamine + HMA => UDP-2,3-bis(3-hydroxytetradecanoyl)glucosamine + ACP in the cytosol. (3R)-3-hydroxymyristoyl-[acyl-carrier protein]:UDP-3-O-[(3R)-3-hydroxymyristoyl]-alpha-D-glucosamine N-acetyltransferase (EC 2.3.1.191), encoded by lpxD.
- UDP-2,3-bis(3-hydroxytetradecanoyl)glucosamine + Lipid X <=> UDP + Lipid A disaccharide in the cytosol. UDP-2,3-bis(3-hydroxytetradecanoyl)glucosamine:2,3-bis-(3-hydroxytetradecanoyl)-alpha-D-glucosaminyl-1-phosphate 2,3-bis(3-hydroxytetradecanoyl)-glucosaminyltransferase (EC 2.4.1.182), encoded by lpxB.
- ATP + Lipid A disaccharide <=> ADP + H+ + Lipid IV(A) in the cytosol. ATP:2,3,2',3'-tetrakis(3-hydroxytetradecanoyl)-D-glucosaminyl-beta-D-1,6-glucosaminyl-alpha-phosphate 4-O'-phosphotransferase (EC 2.7.1.130), encoded by lpxK.
- H2O + UDP-2,3-bis(3-hydroxytetradecanoyl)glucosamine => 2 H+ + UMP + Lipid X in the cytosol. UDP-2,3-bis[(3R)-3-hydroxymyristoyl]-alpha-D-glucosamine 2,3-bis[(3R)-3-hydroxymyristoyl]-beta-D-glucosaminyl 1-phosphate phosphohydrolase (EC 3.6.1.54), no gene assigned.
- Sedoheptulose7-phosphate => D-Glycero-D-manno-heptose7-phosphate in the cytosol. D-glycero-beta-D-manno-heptose-7-phosphate aldose-ketose-isomerase (EC 5.3.1.28), no gene assigned.
- ATP + D-Glycero-D-manno-heptose7-phosphate => ADP + H+ + D-Glycero-D-manno-heptose1-7-bisphosphate in the cytosol. ATP:D-glycero-beta-D-manno-heptose 7-phosphate 1-phosphotransferase (EC 2.7.1.167), no gene assigned.
- H2O + D-Glycero-D-manno-heptose1-7-bisphosphate => Phosphate + D-Glycero-D-manno-heptose1-phosphate in the cytosol. D-glycero-beta-D-manno-heptose 1,7-bisphosphate 7-phosphohydrolase (EC 3.1.3.82), no gene assigned.
- ATP + D-Glycero-D-manno-heptose1-phosphate => PPi + ADP-D-glycero-D-manno-heptose in the cytosol. ATP:D-glycero-beta-D-manno-heptose 1-phosphate adenylyltransferase (EC 2.7.7.70), no gene assigned.
- ADP-D-glycero-D-manno-heptose => ADP-L-glycero-D-manno-heptose in the cytosol. ADP-D-glycero-D-manno-heptose 6-epimerase (EC 5.1.3.20), no gene assigned.

Genes: lpxK, kdsA, lpxB, lpxD, lpxC, RJP_RS02795, RJP_RS05660, lpxA